Basal transcription factors - Haloplanus rubicundus CBA1113
KEGG pathway haj03022
Organism: Haloplanus rubicundus CBA1113 (Prokaryotes > Archaea > Methanobacteriota > Haloplanus)
Genes are placed on KEGG's reference pathway by orthology. The organism may not use every step.
Class: Genetic Information Processing > Transcription

Genes:
DU500_02575: transcription initiation factor IIB 2 [K03124]
DU500_05970: transcription initiation factor IIB family protein [K03124]
DU500_07785: transcription initiation factor IIB family protein [K03124]
DU500_08520: transcription initiation factor IIB 3 [K03124]
DU500_10570: transcription initiation factor IIB 2 [K03124]
DU500_11305: transcription initiation factor IIB 2 [K03124]
DU500_11980: transcription initiation factor IIB 2 [K03124]
DU500_13910: transcription initiation factor IIB 3 [K03124]
DU500_17310: transcription initiation factor IIB family protein [K03124]
DU500_17870: transcription initiation factor IIB family protein [K03124]
DU500_00515: TATA-box-binding protein [K03120]
DU500_01725: TATA-box-binding protein [K03120]
DU500_07135: transcription factor [K03136]
DU500_00520: DEAD/DEAH box helicase [K10843; EC 5.6.2.4]
DU500_03475: ATP-dependent DNA helicase [K10844; EC 5.6.2.3]
DU500_15895: ATP-dependent DNA helicase [K10844; EC 5.6.2.3]
